KBase model GCF_000013365.1: Alternate Carbon Metabolism
Organism: Rhodopseudomonas palustris HaA2
6 reactions and 7 genes.
The model file names no subsystems; reactions are grouped by the subsystem or pathway that their identifiers have in BiGG, VMH, KEGG or MetaCyc, so a group may be only a fragment of its pathway.

1. Tricarballylate oxidase
   Ubiquinone-8 + tricarballylate <=> cis-Aconitate + Ubiquinol-8  (cytosol)
   Genes: RPB_RS16010 and RPB_RS16005

2. Acetyl-CoA:maltose O-acetyltransferase, EC 2.3.1.79
   Acetyl-CoA + Maltose => CoA + Acetyl-maltose  (cytosol)
   Genes: RPB_RS21075

3. Glycolate oxidase
   Glycolate + Ubiquinone-8 <=> Glyoxalate + Ubiquinol-8  (cytosol)
   Genes: RPB_RS09210 and RPB_RS09200 and RPB_RS09205

4. Glycolate oxidase
   Glycolate + Menaquinone 8 => Glyoxalate + Menaquinol 8  (cytosol)
   Genes: RPB_RS09205 and RPB_RS09200 and RPB_RS09210

5. Glycolate oxidase
   Glycolate + 2-Demethylmenaquinone 8 => Glyoxalate + 2-Demethylmenaquinol 8  (cytosol)
   Genes: RPB_RS09210 and RPB_RS09200 and RPB_RS09205

6. Amylomaltase (maltohexaose), EC 2.4.1.25
   Maltose + Maltohexaose <=> D-Glucose + Maltoheptaose  (cytosol)
   Genes: RPB_RS09485